One subsystem of Path2Models BMID000000141087, a genome-scale metabolic model of Streptococcus salivarius (strain CCHSS3): 24 reactions and 25 genes.
The model assigns no subsystems; reactions are grouped by the KEGG pathway of their KEGG reaction, so a group may be only a fragment of its pathway. Arrows are two-way because the pipeline did not curate directions.

reaction | equation | compartment | EC | gene rule | PMID
R03898 | H2O + citraconate(2-) ⇌ D-erythro-3-methylmalate(2-) | intracellular | 4.2.1.35 | SALIVB_1194 or SALIVB_1195 | -
(2R,3S)-3-methylmalate:NAD+ oxidoreductase | NADH(2-) + CO(2) + 2-oxobutanoate ⇌ D-erythro-3-methylmalate(2-) + NAD(+) | intracellular | 1.1.1.85, 1.1.1.n5 | SALIVB_1197 | -
3-Isopropylmalate:NAD+ oxidoreductase | H(+) + NADH(2-) + (2S)-2-isopropyl-3-oxosuccinate(2-) ⇌ NAD(+) + (2R,3S)-3-isopropylmalate(2-) | intracellular | 1.1.1.85 | SALIVB_1197 or MetaCyc_GI6B_1132_MONOMER or MetaCyc_GI6B_1183_MONOMER | -
3-Isopropylmalate hydro-lyase | (2R,3S)-3-isopropylmalate(2-) ⇌ 2-isopropylmaleate(2-) + H2O | intracellular | 4.2.1.33 | SALIVB_1194 or SALIVB_1195 or MetaCyc_GI6B_1180_MONOMER or MetaCyc_GI6B_1181_MONOMER | -
2-Isopropylmalate hydro-lyase | (2S)-2-isopropylmalate(2-) ⇌ 2-isopropylmaleate(2-) + H2O | intracellular | 4.2.1.33 | SALIVB_1194 or SALIVB_1195 or MetaCyc_GI6B_1180_MONOMER or MetaCyc_GI6B_1181_MONOMER | -
L-leucine:NAD+ oxidoreductase (deaminating) | H(+) + NADH(2-) + NH4(+) + 4-methyl-2-oxopentanoate ⇌ L-leucine zwitterion + H2O + NAD(+) | intracellular | 1.4.1.9 | SALIVB_1494 | -
L-Leucine:2-oxoglutarate aminotransferase | 4-methyl-2-oxopentanoate + L-glutamate ⇌ L-leucine zwitterion + 2-oxoglutarate | intracellular | 2.6.1.42, 2.6.1.6, 2.6.1.67 | SALIVB_1494 or MetaCyc_GI6B_1472_MONOMER | -
L-Valine:2-oxoglutarate aminotransferase | 3-methyl-2-oxobutanoate + L-glutamate ⇌ L-valine zwitterion + 2-oxoglutarate | intracellular | 2.6.1.42, 2.6.1.6 | SALIVB_1494 or SALIVB_1752 or MetaCyc_GI6B_1472_MONOMER | -
L-Isoleucine:2-oxoglutarate aminotransferase | 2-oxoglutarate + L-isoleucine zwitterion ⇌ (S)-3-methyl-2-oxovalerate + L-glutamate | intracellular | 2.6.1.42, 2.6.1.67 | SALIVB_1494 or MetaCyc_GI6B_1472_MONOMER | -
(R)-2,3-Dihydroxy-3-methylpentanoate hydro-lyase | H2O + (S)-3-methyl-2-oxovalerate ⇌ (2R,3R)-2,3-dihydroxy-3-methylpentanoate | intracellular | 4.2.1.9 | SALIVB_1710 or SALIVB_2012 or MetaCyc_GI6B_1680_MONOMER or MetaCyc_GI6B_1977_MONOMER | -
(R)-2,3-Dihydroxy-3-methylpentanoate:NADP+ oxidoreductase (isomerizing) | H(+) + (R)-3-hydroxy-3-methyl-2-oxopentanoate + NADPH ⇌ (2R,3R)-2,3-dihydroxy-3-methylpentanoate + NADP(+) | intracellular | 1.1.1.86 | SALIVB_2009 | -
(R)-2,3-Dihydroxy-3-methylbutanoate:NADP+ oxidoreductase (isomerizing) | H(+) + 3-hydroxy-3-methyl-2-oxobutanoate + NADPH ⇌ NADP(+) + 2,3-dihydroxy-3-methylbutanoate | intracellular | 1.1.1.86 | SALIVB_2009 | -
2,3-Dihydroxy-3-methylbutanoate hydro-lyase | 2,3-dihydroxy-3-methylbutanoate ⇌ H2O + 3-methyl-2-oxobutanoate | intracellular | 4.2.1.9 | SALIVB_1710 or SALIVB_2012 or MetaCyc_GI6B_1680_MONOMER or MetaCyc_GI6B_1977_MONOMER | -
acetyl-CoA:3-methyl-2-oxobutanoate C-acetyltransferase (thioester-hydrolysing, carboxymethyl-forming) | H2O + acetyl-CoA(4-) + 3-methyl-2-oxobutanoate ⇌ H(+) + CoA + (2S)-2-isopropylmalate(2-) | intracellular | 2.3.3.13, 4.1.3.12 | SALIVB_1198 or MetaCyc_GI6B_1184_MONOMER | -
L-Valine:pyruvate aminotransferase | 3-methyl-2-oxobutanoate + L-alanine zwitterion ⇌ L-valine zwitterion + pyruvate | intracellular | 2.6.1.66 | SALIVB_1752 or SALIVB_1494 | -
pyruvate:2-oxobutanoate acetaldehydetransferase (decarboxylating) | H(+) + 2-oxobutanoate + pyruvate ⇌ (S)-2-hydroxy-2-ethyl-3-oxobutanoate + CO(2) | intracellular | 2.2.1.6, 4.1.3.18 | SALIVB_0952 or SALIVB_2010 or SALIVB_2011 or MetaCyc_GI6B_946_MONOMER or MetaCyc_GI6B_1975_MONOMER or MetaCyc_GI6B_1976_MONOMER | -
(S)-2-Aceto-2-hydroxybutanoate:NADP+ oxidoreductase (isomerizing) | (S)-2-hydroxy-2-ethyl-3-oxobutanoate ⇌ (R)-3-hydroxy-3-methyl-2-oxopentanoate | intracellular | 1.1.1.86, 5.4.99.3 | SALIVB_2009 | -
pyruvate:pyruvate acetaldehydetransferase (decarboxylating) | H(+) + 2 pyruvate ⇌ CO(2) + 2-acetyllactate | intracellular | 2.2.1.6, 4.1.3.18 | SALIVB_0952 or SALIVB_2010 or SALIVB_2011 or MetaCyc_GI6B_946_MONOMER or MetaCyc_GI6B_1975_MONOMER or MetaCyc_GI6B_1976_MONOMER | -
2-Acetolactate methylmutase | 3-hydroxy-3-methyl-2-oxobutanoate ⇌ 2-acetyllactate | intracellular | 1.1.1.86, 5.4.99.3 | SALIVB_2009 | -
R01652 | H(+) + (2S)-2-isopropyl-3-oxosuccinate(2-) ⇌ CO(2) + 4-methyl-2-oxopentanoate | intracellular | 1.1.1.85 | SALIVB_1197 | -
L-Valine:NAD+ oxidoreductase(deaminating) | H(+) + NADH(2-) + NH4(+) + 3-methyl-2-oxobutanoate ⇌ L-valine zwitterion + H2O + NAD(+) | intracellular | 1.4.1.23, 1.4.1.9 | SALIVB_1494 or SALIVB_1752 | -
L-Isoleucine:NAD+ oxidoreductase(deaminating) | H2O + L-isoleucine zwitterion + NAD(+) ⇌ H(+) + NADH(2-) + NH4(+) + (S)-3-methyl-2-oxovalerate | intracellular | 1.4.1.9 | SALIVB_1494 | -
L-threonine ammonia-lyase (2-oxobutanoate-forming) | NH4(+) + 2-oxobutanoate ⇌ L-threonine zwitterion | intracellular | 4.3.1.19 | SALIVB_0183 or MetaCyc_GI6B_191_MONOMER | -
(R)-2-Methylmalate hydro-lyase | H2O + citraconate(2-) ⇌ D-citramalate(2-) | intracellular | 4.2.1.35 | SALIVB_1194 or SALIVB_1195 | -

Subsystem: Valine, leucine and isoleucine biosynthesis